# Cardiolipin Biosynthesis CL(11:0/a-13:0/18:0/i-22:0) (SMP0185774)

Organism: Homo sapiens
Category: Metabolite Pathway / Metabolic

## Description
Cardiolipin (CL) is an important component of the inner mitochondrial membrane where it constitutes about 20% of the total lipid composition. It is essential for the optimal function of numerous enzymes that are involved in mitochondrial energy metabolism (Wikipedia). Cardiolipin biosynthesis occurs mainly in the mitochondria, but there also exists an alternative synthesis route for CDP-diacylglycerol that takes place in the endoplasmic reticulum. This second route may supplement this pathway. All membrane-localized enzymes are coloured dark green in the image. First, dihydroxyacetone phosphate (or glycerone phosphate) from glycolysis is used by the cytosolic enzyme glycerol-3-phosphate dehydrogenase [NAD(+)] to synthesize sn-glycerol 3-phosphate. Second, the mitochondrial outer membrane enzyme glycerol-3-phosphate acyltransferase esterifies an acyl-group to the sn-1 position of sn-glycerol 3-phosphate to form 1-acyl-sn-glycerol 3-phosphate (lysophosphatidic acid or LPA). Third, the enzyme 1-acyl-sn-glycerol-3-phosphate acyltransferase converts LPA into phosphatidic acid (PA or 1,2-diacyl-sn-glycerol 3-phosphate) by esterifying an acyl-group to the sn-2 position of the glycerol backbone. PA is then transferred to the inner mitochondrial membrane to continue cardiolipin synthesis. Fourth, magnesium-dependent phosphatidate cytidylyltransferase catalyzes the conversion of PA into CDP-diacylglycerol. Fifth, CDP-diacylglycerol--glycerol-3-phosphate 3-phosphatidyltransferase synthesizes phosphatidylglycerophosphate (PGP). Sixth, phosphatidylglycerophosphatase and protein-tyrosine phosphatase dephosphorylates PGP to form phosphatidylglycerol (PG). Last, cardiolipin synthase catalyzes the synthesis of cardiolipin by transferring a phosphatidyl group from a second CDP-diacylglycerol to PG. It requires a divalent metal cation cofactor.

## References
PMID 16678169, PMID 21173190, PMID 22409430, PMID 18238778, PMID 16460752, PMID 24549054, PMID 7772607, PMID 14702039, PMID 17974005